AGORA2 Bacillus cereus VD107: Nucleotide salvage pathway
Organism: Bacillus cereus VD107
4 reactions and 7 genes.

1. Adenine Phosphoribosyltransferase (ADPT), EC 2.4.2.7, 2.4.2.8
   Adenine + 5-Phospho-alpha-D-ribose 1-diphosphate -> AMP + Diphosphate  (cytosol)
   Genes: WP_002173582.1 or IIM_RS16425

2. Guanine Phosphoribosyltransferase (GUAPRT), EC 2.4.2.22, 2.4.2.7, 2.4.2.8
   Guanine + 5-Phospho-alpha-D-ribose 1-diphosphate -> GMP + Diphosphate  (cytosol)
   Genes: IIM_RS18350 or IIM_RS21950

3. Hypoxanthine Phosphoribosyltransferase (Hypoxanthine) (HXPRT), EC 2.4.2.8
   Hypoxanthine + 5-Phospho-alpha-D-ribose 1-diphosphate -> IMP + Diphosphate  (cytosol)
   Genes: IIM_RS21950 or IIM_RS18350

4. uracil phosphoribosyltransferase (UPPRT), EC 2.4.2.9
   5-Phospho-alpha-D-ribose 1-diphosphate + uracil -> Diphosphate + UMP  (cytosol)
   Genes: IIM_RS13905 and (IIM_RS20725 or IIM_RS13905 or WP_000517539.1)

Genes: WP_002173582.1, IIM_RS16425, IIM_RS18350, IIM_RS21950, IIM_RS13905, IIM_RS20725, WP_000517539.1